phosphatidylcholine biosynthesis II in an organism or community that the file does not name
Subsystem of Core_model_1_0_0_alpha (Subasree514/Flux_Simulations), a genome-scale metabolic model of an organism or community that the file does not name. It holds 4 reactions.

- CTP + H+ + PHOSPHORYL-CHOLINE <-> CDP-CHOLINE + PPi in the mitochondrion. 2.7.7.15-RXN_m, no gene assigned.
- 1,2-Diacyl-sn-glycerol [endoplasmic reticulum] + CDP-CHOLINE [mitochondrion] -> H+ [mitochondrion] + CMP [mitochondrion] + PHOSPHATIDYL-CHOLINE [endoplasmic reticulum]. RXN-5781:Diacylglycerol cholinephosphotransferase (EC 2.7.8.2), no gene assigned.
- S-ADENOSYLMETHIONINE + N-methylethanolamine phosphate -> N-dimethylethanolamine phosphate + ADENOSYL-HOMO-CYS + H+ in the cytoplasm. RXN-5642:NIL (EC 2.1.1.103), no gene assigned.
- N-dimethylethanolamine phosphate + S-ADENOSYLMETHIONINE -> PHOSPHORYL-CHOLINE + ADENOSYL-HOMO-CYS + H+ in the cytoplasm. RXN-5643:NIL (EC 2.1.1.103), no gene assigned.